A KEGG organism pathway
Organism: Micavibrio aeruginosavorus EPB (Prokaryotes > Bacteria > Bdellovibrionota > Micavibrio)
Genes are placed on KEGG's reference pathway by orthology. The organism may not use every step.
Only part of this genome's gene assignments is listed here.

Reaction sequence 1:
1. D-Fructose 6-phosphate => D-Glucosamine 6-phosphate. L-Glutamine + D-Fructose 6-phosphate <=> L-Glutamate + D-Glucosamine 6-phosphate (R00768, EC 2.6.1.16). Catalysed by glutamine---fructose-6-phosphate transaminase (isomerizing): A11S_2333.
2. D-Glucosamine 6-phosphate => alpha-D-Glucosamine 1-phosphate. alpha-D-Glucosamine 1-phosphate <=> D-Glucosamine 6-phosphate (R02060, EC 5.4.2.10). Catalysed by phosphoglucosamine mutase: A11S_504.
3. alpha-D-Glucosamine 1-phosphate => N-Acetyl-alpha-D-glucosamine 1-phosphate. Acetyl-CoA + alpha-D-Glucosamine 1-phosphate <=> CoA + N-Acetyl-alpha-D-glucosamine 1-phosphate (R05332, EC 2.3.1.157). Catalysed by bifunctional UDP-N-acetylglucosamine pyrophosphorylase / glucosamine-1-phosphate N-acetyltransferase: A11S_2334.
4. N-Acetyl-alpha-D-glucosamine 1-phosphate => UDP-N-acetyl-alpha-D-glucosamine. UTP + N-Acetyl-alpha-D-glucosamine 1-phosphate <=> Diphosphate + UDP-N-acetyl-alpha-D-glucosamine (R00416, EC 2.7.7.23). Catalysed by bifunctional UDP-N-acetylglucosamine pyrophosphorylase / glucosamine-1-phosphate N-acetyltransferase: A11S_2334.
5. UDP-N-acetyl-alpha-D-glucosamine => UDP-N-acetyl-3-(1-carboxyvinyl)-D-glucosamine. Phosphoenolpyruvate + UDP-N-acetyl-alpha-D-glucosamine <=> UDP-N-acetyl-3-(1-carboxyvinyl)-D-glucosamine + Orthophosphate (R00660, EC 2.5.1.7). Catalysed by UDP-N-acetylglucosamine 1-carboxyvinyltransferase: A11S_540.
6. UDP-N-acetyl-3-(1-carboxyvinyl)-D-glucosamine => UDP-N-acetylmuramate. UDP-N-acetylmuramate + NAD+ <=> UDP-N-acetyl-3-(1-carboxyvinyl)-D-glucosamine + NADH + H+ (R03191, EC 1.3.1.98). Catalysed by UDP-N-acetylmuramate dehydrogenase: A11S_1809. Alternatively: UDP-N-acetylmuramate + NADP+ <=> UDP-N-acetyl-3-(1-carboxyvinyl)-D-glucosamine + NADPH + H+ (R03192, EC 1.3.1.98). Catalysed by UDP-N-acetylmuramate dehydrogenase: A11S_1809.

Reaction sequence 2:
1. D-Fructose 6-phosphate <=> D-Mannose 6-phosphate. D-Mannose 6-phosphate <=> D-Fructose 6-phosphate (R00772, EC 5.3.1.8). Catalysed by mannose-1-phosphate guanylyltransferase / mannose-6-phosphate isomerase: A11S_475.
2. D-Mannose 6-phosphate <=> D-Mannose 1-phosphate (R01818, EC 5.4.2.8). Catalysed by phosphomannomutase: A11S_630.
3. D-Mannose 1-phosphate => GDP-mannose. GTP + D-Mannose 1-phosphate <=> Diphosphate + GDP-mannose (R00885, EC 2.7.7.13). Catalysed by mannose-1-phosphate guanylyltransferase / mannose-6-phosphate isomerase: A11S_475.

Reaction sequence 3:
1. GDP-mannose => GDP-4-dehydro-6-deoxy-D-mannose. GDP-mannose <=> GDP-4-dehydro-6-deoxy-D-mannose + H2O (R00888, EC 4.2.1.47). Catalysed by GDPmannose 4,6-dehydratase: A11S_473.
2. GDP-4-dehydro-6-deoxy-D-mannose => GDP-L-fucose. GDP-L-fucose + NADP+ <=> GDP-4-dehydro-6-deoxy-D-mannose + NADPH + H+ (R05692, EC 1.1.1.271). Catalysed by GDP-L-fucose synthase: A11S_474.

Reaction sequence 4 (genes listed for only part of it):
1. UDP-N-acetyl-alpha-D-glucosamine => UDP-N-acetyl-2-amino-2-deoxy-D-glucuronate. UDP-N-acetyl-alpha-D-glucosamine + 2 NAD+ + H2O <=> UDP-N-acetyl-2-amino-2-deoxy-D-glucuronate + 2 NADH + 2 H+ (R00421, EC 1.1.1.136). Catalysed by UDP-N-acetyl-D-glucosamine dehydrogenase: A11S_299.
2. UDP-N-acetyl-2-amino-2-deoxy-D-glucuronate => UDP-2-acetamido-2-deoxy-alpha-D-ribo-hex-3-uluronate. Reaction R10140.
3. UDP-2-acetamido-2-deoxy-alpha-D-ribo-hex-3-uluronate => UDP-2-acetamido-3-amino-2,3-dideoxy-alpha-D-glucuronate. UDP-2-acetamido-2-deoxy-alpha-D-ribo-hex-3-uluronate + L-Glutamate <=> UDP-2-acetamido-3-amino-2,3-dideoxy-alpha-D-glucuronate + 2-Oxoglutarate (R10141, EC 2.6.1.98). Catalysed by UDP-2-acetamido-2-deoxy-ribo-hexuluronate aminotransferase: A11S_301.
4. UDP-2-acetamido-3-amino-2,3-dideoxy-alpha-D-glucuronate => UDP-2,3-diacetamido-2,3-dideoxy-alpha-D-glucuronate. Acetyl-CoA + UDP-2-acetamido-3-amino-2,3-dideoxy-alpha-D-glucuronate <=> CoA + UDP-2,3-diacetamido-2,3-dideoxy-alpha-D-glucuronate (R10100, EC 2.3.1.201). Catalysed by UDP-2-acetamido-3-amino-2,3-dideoxy-glucuronate N-acetyltransferase: A11S_300.
5. UDP-2,3-diacetamido-2,3-dideoxy-alpha-D-glucuronate <=> UDP-2,3-diacetamido-2,3-dideoxy-alpha-D-mannuronate (R09600, EC 5.1.3.23). Catalysed by UDP-GlcNAc3NAcA epimerase: A11S_979.

Reaction sequence 5 (genes listed for only part of it):
1. D-Ribulose 5-phosphate => D-Arabinose 5-phosphate. D-Arabinose 5-phosphate <=> D-Ribulose 5-phosphate (R01530, EC 5.3.1.13). Catalysed by arabinose-5-phosphate isomerase: A11S_162.
2. D-Arabinose 5-phosphate => 3-Deoxy-D-manno-octulosonate 8-phosphate. 3-Deoxy-D-manno-octulosonate 8-phosphate + Orthophosphate <=> Phosphoenolpyruvate + D-Arabinose 5-phosphate + H2O (R03254, EC 2.5.1.55). Catalysed by 2-dehydro-3-deoxyphosphooctonate aldolase (KDO 8-P synthase): A11S_1243.
3. 3-Deoxy-D-manno-octulosonate 8-phosphate => 3-Deoxy-D-manno-octulosonate. Reaction R03350.
4. 3-Deoxy-D-manno-octulosonate => CMP-3-deoxy-D-manno-octulosonate. CTP + 3-Deoxy-D-manno-octulosonate <=> Diphosphate + CMP-3-deoxy-D-manno-octulosonate (R03351, EC 2.7.7.38). Catalysed by 3-deoxy-manno-octulosonate cytidylyltransferase (CMP-KDO synthetase): A11S_653.

Reaction sequence 6 (genes listed for only part of it):
1. Sedoheptulose 7-phosphate => D-glycero-beta-D-manno-Heptose 7-phosphate. Reaction R05645.
2. D-glycero-beta-D-manno-Heptose 7-phosphate => D-glycero-beta-D-manno-Heptose 1,7-bisphosphate. ATP + D-glycero-beta-D-manno-Heptose 7-phosphate <=> ADP + D-glycero-beta-D-manno-Heptose 1,7-bisphosphate (R05646, EC 2.7.1.167). Catalysed by D-beta-D-heptose 7-phosphate kinase / D-beta-D-heptose 1-phosphate adenosyltransferase: A11S_2293.
3. D-glycero-beta-D-manno-Heptose 1,7-bisphosphate => D-glycero-beta-D-manno-Heptose 1-phosphate. Reaction R05647.
4. D-glycero-beta-D-manno-Heptose 1-phosphate => ADP-D-glycero-beta-D-manno-heptose. ATP + D-glycero-beta-D-manno-Heptose 1-phosphate <=> Diphosphate + ADP-D-glycero-beta-D-manno-heptose (R05644, EC 2.7.7.70). Catalysed by D-beta-D-heptose 7-phosphate kinase / D-beta-D-heptose 1-phosphate adenosyltransferase: A11S_2293.
5. ADP-D-glycero-beta-D-manno-heptose <=> ADP-L-glycero-beta-D-manno-heptose (R05176, EC 5.1.3.20). Catalysed by ADP-L-glycero-D-manno-heptose 6-epimerase: A11S_895.

Reaction sequence 7 (genes listed for only part of it):
1. 1,6-Anhydro-N-acetyl-beta-muramate => N-Acetylmuramic acid 6-phosphate. ATP + 1,6-Anhydro-N-acetyl-beta-muramate + H2O <=> ADP + N-Acetylmuramic acid 6-phosphate (R12755, EC 2.7.1.170). Catalysed by anhydro-N-acetylmuramic acid kinase: A11S_1987.
2. N-Acetylmuramic acid 6-phosphate => N-Acetylmuramate. Reaction R11785.
3. N-Acetylmuramate => N-Acetylmuramic acid alpha-1-phosphate. N-Acetylmuramate + ATP <=> N-Acetylmuramic acid alpha-1-phosphate + ADP (R11024, EC 2.7.1.221). Catalysed by N-acetylmuramate 1-kinase: A11S_1530.
4. N-Acetylmuramic acid alpha-1-phosphate => UDP-N-acetylmuramate. N-Acetylmuramic acid alpha-1-phosphate + UTP <=> UDP-N-acetylmuramate + Diphosphate (R11025, EC 2.7.7.99). Catalysed by N-acetyl-alpha-D-muramate 1-phosphate uridylyltransferase: A11S_120.

Reaction sequence 8 (genes listed for only part of it):
1. alpha-D-Glucose => alpha-D-Glucose 6-phosphate. ATP + alpha-D-Glucose <=> ADP + alpha-D-Glucose 6-phosphate (R01786, EC 2.7.1.2). Catalysed by glucokinase: A11S_2101, A11S_526.
2. alpha-D-Glucose 6-phosphate => D-Glucose 1-phosphate. Reaction R00959.
3. D-Glucose 1-phosphate => UDP-glucose. UTP + D-Glucose 1-phosphate <=> Diphosphate + UDP-glucose (R00289, EC 2.7.7.9). Catalysed by UTP--glucose-1-phosphate uridylyltransferase: A11S_631.

Further reactions:
dTDP-glucose => dTDP-4-oxo-6-deoxy-D-glucose. dTDP-glucose <=> dTDP-4-oxo-6-deoxy-D-glucose + H2O (R06513, EC 4.2.1.46). Catalysed by dTDP-glucose 4,6-dehydratase: A11S_953.
alpha-D-Glucose 6-phosphate <=> D-Fructose 6-phosphate (R13199, EC 5.3.1.9). Catalysed by glucose-6-phosphate isomerase: A11S_2018.
N-Acetyl-D-glucosamine => N-Acetyl-alpha-D-glucosamine 1-phosphate. N-Acetyl-D-glucosamine + ATP <=> N-Acetyl-alpha-D-glucosamine 1-phosphate + ADP (R08968, EC 2.7.1.162, 2.7.1.-). Catalysed by N-acetylmuramate 1-kinase: A11S_1530.
D-Fructose => D-Fructose 6-phosphate. ATP + D-Fructose <=> ADP + D-Fructose 6-phosphate (R00760, EC 2.7.1.4). Catalysed by fructokinase: A11S_1876.

The pathway described above: Biosynthesis of nucleotide sugars - Micavibrio aeruginosavorus EPB
KEGG pathway man01250
Class: Pathway map

Modules complete in this genome:
UDP-GlcNAc biosynthesis, prokaryotes, Fru-6P => UDP-GlcNAc (M00909)
UDP-MurNAc biosynthesis, Fru-6P => UDP-MurNAc (M00995)
GDP-L-Fuc biosynthesis, GDP-Man => GDP-L-Fuc (M01016)
GDP-Man biosynthesis, Fru-6P => GDP-Man (M01000)
